Glycerophospholipid metabolism in Bacillus amyloliquefaciens Y2 (part 2 of 2)
Subsystem of AGORA2 Bacillus amyloliquefaciens Y2, a genome-scale metabolic model of Bacillus amyloliquefaciens Y2, version 2.01. It holds 181 reactions and 37 genes.

89. anteisoheptadecanoyl-UDP-glucosyltransferase (monoglucosyl)
   1,2-Dianteisoheptadecanoyl-sn-glycerol + UDPglucose <=> H+ + Monoglucosyl-1,2 dianteisoheptadecanoylglycerol + UDP  (cytosol)
   Genes: MUS_RS11200

90. anteisoheptadecanoyl-UDP-glucosyltransferase (diglucosyl)
   Monoglucosyl-1,2 dianteisoheptadecanoylglycerol + UDPglucose <=> Diglucosyl-1,2 dianteisoheptadecanoylglycerol + H+ + UDP  (cytosol)
   Genes: MUS_RS11200

91. anteisoheptadecanoyl-Diacylglycerol kinase, EC 2.7.1.107
   1,2-Dianteisoheptadecanoyl-sn-glycerol + ATP => ADP + H+ + 1,2-dianteisoheptadecanoyl-sn-glycerol 3-phosphate (14-methyl-hexadecanoyl, anteiso-C17)  (cytosol)
   Genes: MUS_RS13190

92. isotetradecanoyl-glycerol-3-phosphate O-acyltransferase, EC 2.3.1.15
   Glycerol 3-phosphate + H+ + fa1coa,Iso-C14:0 CoA Isotetradecanoyl-CoA => 1-isotetradecanoyl-sn-glycerol 3-phosphate (12-methyl-tridecanoyl, iso-C14) + CoA  (cytosol)
   Genes: MUS_RS08155 and MUS_RS10220

93. isotetradecanoyl-1-acylglycerol-3-phosphate O-acyltransferase, EC 2.3.1.51
   1-isotetradecanoyl-sn-glycerol 3-phosphate (12-methyl-tridecanoyl, iso-C14) + fa1coa,Iso-C14:0 CoA Isotetradecanoyl-CoA => CoA + H+ + 1,2-diisotetradecanoyl-sn-glycerol 3-phosphate (12-methyl-tridecanoyl, iso-C14)  (cytosol)
   Genes: MUS_RS04820

94. isotetradecanoyl-phosphatidate cytidylyltransferase, EC 2.7.7.41
   CTP + H+ + 1,2-diisotetradecanoyl-sn-glycerol 3-phosphate (12-methyl-tridecanoyl, iso-C14) => CDP-1,2-diisotetradecanoylglycerol (12-methyl-tridecanoyl, iso-C14) + Diphosphate  (cytosol)
   Genes: MUS_RS08485

95. isotetradecanoyl-CDPdiacylglycerolsn-glycerol-3-phosphate 3-phosphatidyltransferase, EC 2.7.8.5
   CDP-1,2-diisotetradecanoylglycerol (12-methyl-tridecanoyl, iso-C14) + Glycerol 3-phosphate => CMP + H+ + Phosphatidylglycerophosphate (12-methyltridecanoyl, iso-C14)  (cytosol)
   Genes: MUS_RS08675

96. isotetradecanoyl-CDPdiacylglycerol-serine O-phosphatidyltransferase, EC 2.7.8.8
   CDP-1,2-diisotetradecanoylglycerol (12-methyl-tridecanoyl, iso-C14) + L-serine => CMP + H+ + Phosphatidylserine (12-methyl-tridecanoyl, iso-C14)  (cytosol)
   Genes: MUS_RS01325

97. isotetradecanoyl-phosphatidylserine decarboxylase, EC 4.1.1.65
   H+ + Phosphatidylserine (12-methyl-tridecanoyl, iso-C14) => CO2 + Phosphatidylethanolamine (12-methyl-tridecanoyl, iso-C14)  (cytosol)
   Genes: MUS_RS01335

98. isopentadecanoyl-glycerol-3-phosphate O-acyltransferase, EC 2.3.1.15
   Glycerol 3-phosphate + H+ + fa3coa,Iso-C15:0 CoA Isopentadecanoyl-CoA => 1-isopentadecanoyl-sn-glycerol 3-phosphate (13-methyl-tetradecanoyl, iso-C15) + CoA  (cytosol)
   Genes: MUS_RS10220 and MUS_RS08155

99. isopentadecanoyl-1-acylglycerol-3-phosphate O-acyltransferase, EC 2.3.1.51
   1-isopentadecanoyl-sn-glycerol 3-phosphate (13-methyl-tetradecanoyl, iso-C15) + fa3coa,Iso-C15:0 CoA Isopentadecanoyl-CoA => CoA + H+ + 1,2-diisopentadecanoyl-sn-glycerol 3-phosphate (13-methyl-tetradecanoyl, iso-C15)  (cytosol)
   Genes: MUS_RS04820

100. isopentadecanoyl-phosphatidate cytidylyltransferase, EC 2.7.7.41
   CTP + H+ + 1,2-diisopentadecanoyl-sn-glycerol 3-phosphate (13-methyl-tetradecanoyl, iso-C15) => CDP-1,2-diisopentadecanoylglycerol (13-methyl-tetradecanoyl, iso-C15) + Diphosphate  (cytosol)
   Genes: MUS_RS08485

101. isopentadecanoyl-CDPdiacylglycerolsn-glycerol-3-phosphate 3-phosphatidyltransferase, EC 2.7.8.5
   CDP-1,2-diisopentadecanoylglycerol (13-methyl-tetradecanoyl, iso-C15) + Glycerol 3-phosphate => CMP + H+ + Phosphatidylglycerophosphate (13-methyltetradecanoyl, iso-C15)  (cytosol)
   Genes: MUS_RS08675

102. isopentadecanoyl-CDPdiacylglycerol-serine O-phosphatidyltransferase, EC 2.7.8.8
   CDP-1,2-diisopentadecanoylglycerol (13-methyl-tetradecanoyl, iso-C15) + L-serine => CMP + H+ + Phosphatidylserine (13-methyl-tetradecanoyl, iso-C15)  (cytosol)
   Genes: MUS_RS01325

103. isopentadecanoyl-phosphatidylserine decarboxylase, EC 4.1.1.65
   H+ + Phosphatidylserine (13-methyl-tetradecanoyl, iso-C15) => CO2 + Phosphatidylethanolamine (13-methyl-tetradecanoyl, iso-C15)  (cytosol)
   Genes: MUS_RS01335

104. isohexadecanoyl-glycerol-3-phosphate O-acyltransferase, EC 2.3.1.15
   Glycerol 3-phosphate + H+ + fa6coa,Iso-C16:0 CoA Isohexadecanoyl-CoA => 1-isohexadecanoyl-sn-glycerol 3-phosphate (14-methyl-pentadecanoyl, iso-C16) + CoA  (cytosol)
   Genes: MUS_RS08155 and MUS_RS10220

105. isohexadecanoyl-1-acylglycerol-3-phosphate O-acyltransferase, EC 2.3.1.51
   1-isohexadecanoyl-sn-glycerol 3-phosphate (14-methyl-pentadecanoyl, iso-C16) + fa6coa,Iso-C16:0 CoA Isohexadecanoyl-CoA => CoA + H+ + 1,2-diisohexadecanoyl-sn-glycerol 3-phosphate (14-methyl-pentadecanoyl, iso-C16)  (cytosol)
   Genes: MUS_RS04820

106. isohexadecanoyl-phosphatidate cytidylyltransferase, EC 2.7.7.41
   CTP + H+ + 1,2-diisohexadecanoyl-sn-glycerol 3-phosphate (14-methyl-pentadecanoyl, iso-C16) => CDP-1,2-diisohexadecanoylglycerol (14-methyl-pentadecanoyl, iso-C16) + Diphosphate  (cytosol)
   Genes: MUS_RS08485

107. isohexadecanoyl-CDPdiacylglycerolsn-glycerol-3-phosphate 3-phosphatidyltransferase, EC 2.7.8.5
   CDP-1,2-diisohexadecanoylglycerol (14-methyl-pentadecanoyl, iso-C16) + Glycerol 3-phosphate => CMP + H+ + Phosphatidylglycerophosphate (14-methylpentadecanoyl, iso-C16)  (cytosol)
   Genes: MUS_RS08675

108. isohexadecanoyl-CDPdiacylglycerol-serine O-phosphatidyltransferase, EC 2.7.8.8
   CDP-1,2-diisohexadecanoylglycerol (14-methyl-pentadecanoyl, iso-C16) + L-serine => CMP + H+ + Phosphatidylserine (14-methyl-pentadecanoyl, iso-C16)  (cytosol)
   Genes: MUS_RS01325

109. isohexadecanoyl-phosphatidylserine decarboxylase, EC 4.1.1.65
   H+ + Phosphatidylserine (14-methyl-pentadecanoyl, iso-C16) => CO2 + Phosphatidylethanolamine (14-methyl-pentadecanoyl, iso-C16)  (cytosol)
   Genes: MUS_RS01335

110. isoheptadecanoyl-glycerol-3-phosphate O-acyltransferase, EC 2.3.1.15
   Glycerol 3-phosphate + fa11coa, Iso-C17:0 CoA Isoheptadecanoyl-CoA => 1-isoheptadecanoyl-sn-glycerol 3-phosphate (15-methyl-hexadecanoyl, iso-C17) + CoA  (cytosol)
   Genes: MUS_RS08155 and MUS_RS10220

111. isoheptadecanoyl-1-acylglycerol-3-phosphate O-acyltransferase, EC 2.3.1.51
   1-isoheptadecanoyl-sn-glycerol 3-phosphate (15-methyl-hexadecanoyl, iso-C17) + fa11coa, Iso-C17:0 CoA Isoheptadecanoyl-CoA => CoA + 1,2-diisoheptadecanoyl-sn-glycerol 3-phosphate (15-methyl-hexadecanoyl, iso-C17)  (cytosol)
   Genes: MUS_RS04820

112. isoheptadecanoyl-phosphatidate cytidylyltransferase, EC 2.7.7.41
   CTP + H+ + 1,2-diisoheptadecanoyl-sn-glycerol 3-phosphate (15-methyl-hexadecanoyl, iso-C17) => CDP-1,2-diisoheptadecanoylglycerol (15-methyl-hexadecanoyl, iso-C17) + Diphosphate  (cytosol)
   Genes: MUS_RS08485

113. isoheptadecanoyl-CDPdiacylglycerolsn-glycerol-3-phosphate 3-phosphatidyltransferase, EC 2.7.8.5
   CDP-1,2-diisoheptadecanoylglycerol (15-methyl-hexadecanoyl, iso-C17) + Glycerol 3-phosphate => CMP + H+ + Phosphatidylglycerophosphate (15-methyl-hexadecanoyl, iso-C17)  (cytosol)
   Genes: MUS_RS08675

114. isoheptadecanoyl-Phosphatidylglycerophosphate phosphohydrolase, EC 3.1.3.27
   H2O + Phosphatidylglycerophosphate (15-methyl-hexadecanoyl, iso-C17) => Phosphatidylglycerol (15-methyl-hexadecanoyl, iso-C17) + phosphate  (cytosol)

115. isoheptadecanoyl-CDPdiacylglycerol-serine O-phosphatidyltransferase, EC 2.7.8.8
   CDP-1,2-diisoheptadecanoylglycerol (15-methyl-hexadecanoyl, iso-C17) + L-serine => CMP + H+ + Phosphatidylserine (15-methyl-hexadecanoyl, iso-C17)  (cytosol)
   Genes: MUS_RS01325

116. isoheptadecanoyl-phosphatidylserine decarboxylase, EC 4.1.1.65
   H+ + Phosphatidylserine (15-methyl-hexadecanoyl, iso-C17) => CO2 + Phosphatidylethanolamine (15-methyl-hexadecanoyl, iso-C17)  (cytosol)
   Genes: MUS_RS01335

117. isoheptadecanoyl-phosphatidic acid phosphatase, EC 3.1.3.4
   H2O + 1,2-diisoheptadecanoyl-sn-glycerol 3-phosphate (15-methyl-hexadecanoyl, iso-C17) => 1,2-Diisoheptadecanoyl-sn-glycerol + phosphate  (cytosol)

118. isoheptadecanoyl-Diacylglycerol kinase, EC 2.7.1.107
   1,2-Diisoheptadecanoyl-sn-glycerol + ATP => ADP + H+ + 1,2-diisoheptadecanoyl-sn-glycerol 3-phosphate (15-methyl-hexadecanoyl, iso-C17)  (cytosol)
   Genes: MUS_RS13190

119. glycerol-3-phosphate cytidylyltransferase, EC 2.7.7.39
   CTP + Glycerol 3-phosphate + H+ => CDPglycerol + Diphosphate  (cytosol)
   Genes: MUS_RS18180

120. Glycerol-3-Phosphate Dehydrogenase (NAD), EC 1.1.1.94
   Glycerol 3-phosphate + NAD+ <=> Dihydroxyacetone phosphate + H+ + NADH  (cytosol)
   Genes: MUS_RS11905

121. Alkaline Phosphatase, EC 3.1.3.1
   Dihydroxyacetone phosphate + H2O => glycerone + phosphate  (cytosol)
   Genes: MUS_RS04770

122. glycerol-3-phosphate dehydrogenase (NADP), EC 1.1.1.94
   Glycerol 3-phosphate + NADP+ => Dihydroxyacetone phosphate + H+ + NADPH  (cytosol)
   Genes: MUS_RS11905

123. glycerol-3-phosphate dehydrogenase (ubiquinone-8), EC 1.1.99.5
   Glycerol 3-phosphate + Ubiquinone-8 => Dihydroxyacetone phosphate + Ubiquinol-8  (cytosol)
   Genes: MUS_RS04715

124. glycerol-3-phosphate dehydrogenase (menaquinone-8), EC 1.1.99.5
   Glycerol 3-phosphate + Menaquinone 8 => Dihydroxyacetone phosphate + Menaquinol 8  (cytosol)
   Genes: MUS_RS04715

125. glycerol-3-phosphate dehydrogenase (demethylmenaquinone-8), EC 1.1.99.5
   2-Demethylmenaquinone 8 + Glycerol 3-phosphate => 2-Demethylmenaquinol 8 + Dihydroxyacetone phosphate  (cytosol)
   Genes: MUS_RS04715

126. glycerol 3 phosphate dehydrogenase FAD irreversible
   FAD + Glycerol 3-phosphate => Dihydroxyacetone phosphate + FADH2  (cytosol)
   Genes: MUS_RS04715

127. Phosphatidylserine syntase (n-C18:0), EC 2.7.8.8
   CDP-1,2-dioctadecanoylglycerol + L-serine => CMP + H+ + phosphatidylserine (dioctadecanoyl, n-C18:0)  (cytosol)
   Genes: MUS_RS01325

128. Phosphatidylserine decarboxylase (n-C18:0), EC 4.1.1.65
   H+ + phosphatidylserine (dioctadecanoyl, n-C18:0) => CO2 + phosphatidylethanolamine (dioctadecanoyl, n-C18:0)  (cytosol)
   Genes: MUS_RS01335

129. anteisopentadecanoyl-UDP-glucosyltransferase (monoglucosyl)
   1,2-Dianteisopentadecanoyl-sn-glycerol + UDPglucose <=> H+ + Monoglucosyl-1,2 dianteisopentadecanoylglycerol + UDP  (cytosol)
   Genes: MUS_RS11200

130. anteisopentadecanoyl-UDP-glucosyltransferase (diglucosyl)
   Monoglucosyl-1,2 dianteisopentadecanoylglycerol + UDPglucose <=> Diglucosyl-1,2 dianteisopentadecanoylglycerol + H+ + UDP  (cytosol)
   Genes: MUS_RS11200

131. apolipoprotein N acyl transferase, EC 2.3.1.-
   Acetyl-CoA + H2O + 2,3,4,5-Tetrahydrodipicolinate <=> N Acetyl L 2 amino 6 oxopimelate + CoA  (cytosol)
   Genes: MUS_RS07080

132. 6-carboxyhexanoate-CoA ligase, EC 6.2.1.14
   ATP + CoA + Pimelate => AMP + Pimeloyl-CoA + Diphosphate  (cytosol)
   Genes: MUS_RS10415

133. diacylglycerol kinase (n-C12:0), EC 2.7.1.107
   1,2-Diacyl-sn-glycerol (didodecanoyl, n-C12:0) + ATP => ADP + H+ + 1,2-didodecanoyl-sn-glycerol 3-phosphate  (cytosol)
   Genes: MUS_RS13190

134. diacylglycerol kinase (n-C14:0), EC 2.7.1.107
   1,2-Diacyl-sn-glycerol (ditetradecanoyl, n-C14:0) + ATP => ADP + H+ + 1,2-ditetradecanoyl-sn-glycerol 3-phosphate  (cytosol)
   Genes: MUS_RS13190

135. diacylglycerol kinase (n-C14:1), EC 2.7.1.107
   1,2-Diacyl-sn-glycerol (ditetradec-7-enoyl, n-C14:1) + ATP => ADP + H+ + 1,2-ditetradec-7-enoyl-sn-glycerol 3-phosphate  (cytosol)
   Genes: MUS_RS13190

136. diacylglycerol kinase (n-C16:0), EC 2.7.1.107
   1,2-Diacyl-sn-glycerol (dihexadecanoyl, n-C16:0) + ATP => ADP + H+ + 1,2-dihexadecanoyl-sn-glycerol 3-phosphate  (cytosol)
   Genes: MUS_RS13190

137. diacylglycerol kinase (n-C16:1), EC 2.7.1.107
   1,2-Diacyl-sn-glycerol (dihexadec-9-enoyl, n-C16:1) + ATP => ADP + H+ + 1,2-dihexadec-9-enoyl-sn-glycerol 3-phosphate  (cytosol)
   Genes: MUS_RS13190

138. diacylglycerol kinase (n-C18:0), EC 2.7.1.107
   1,2-Diacyl-sn-glycerol (dioctadecanoyl, n-C18:0) + ATP => ADP + H+ + 1,2-dioctadecanoyl-sn-glycerol 3-phosphate  (cytosol)
   Genes: MUS_RS13190

139. diacylglycerol kinase (n-C18:1), EC 2.7.1.107
   1,2-Diacyl-sn-glycerol (dioctadec-11-enoyl, n-C18:1) + ATP => ADP + H+ + 1,2-dioctadec-11-enoyl-sn-glycerol 3-phosphate  (cytosol)
   Genes: MUS_RS13190

140. Glycerophosphodiester Phosphodiesterase (Glycerophosphocholine), EC 3.1.4.2, 3.1.4.46
   sn-Glycero-3-phosphocholine + H2O => Choline + Glycerol 3-phosphate + H+  (cytosol)
   Genes: (MUS_RS12630 or MUS_RS04860 or MUS_RS15450) or MUS_RS01275

141. anteisopentadecanoyl-Diacylglycerol kinase, EC 2.7.1.107
   1,2-Dianteisopentadecanoyl-sn-glycerol + ATP => ADP + H+ + 1,2-dianteisopentadecanoyl-sn-glycerol 3-phosphate (12-methyl-tetradecanoyl, anteiso-C15)  (cytosol)
   Genes: MUS_RS13190

142. isohexadecanoyl-Diacylglycerol kinase, EC 2.7.1.107
   1,2-Diisohexadecanoyl-sn-glycerol + ATP => ADP + H+ + 1,2-diisohexadecanoyl-sn-glycerol 3-phosphate (14-methyl-pentadecanoyl, iso-C16)  (cytosol)
   Genes: MUS_RS13190

143. isopentadecanoyl-Diacylglycerol kinase, EC 2.7.1.107
   1,2-Diisopentadecanoyl-sn-glycerol + ATP => ADP + H+ + 1,2-diisopentadecanoyl-sn-glycerol 3-phosphate (13-methyl-tetradecanoyl, iso-C15)  (cytosol)
   Genes: MUS_RS13190

144. isotetradecanoyl-Diacylglycerol kinase, EC 2.7.1.107
   1,2-Diisotetradecanoyl-sn-glycerol + ATP => ADP + H+ + 1,2-diisotetradecanoyl-sn-glycerol 3-phosphate (12-methyl-tridecanoyl, iso-C14)  (cytosol)
   Genes: MUS_RS13190

145. Lysophospholipase L1 (2-acylglycerophosphoethanolamine, n-C12:0), EC 3.1.1.5
   1-Acyl-sn-glycero-3-phosphoethanolamine (n-C12:0) + H2O => laurate + sn-Glycero-3-phosphoethanolamine + H+  (cytosol)
   Genes: MUS_RS15460

146. Glycerophosphodiester phosphodiesterase (Glycerophosphoethanolamine), EC 3.1.4.46
   sn-Glycero-3-phosphoethanolamine + H2O => Ethanolamine + Glycerol 3-phosphate + H+  (cytosol)
   Genes: (MUS_RS15450 or MUS_RS12630 or MUS_RS04860) or MUS_RS01275

147. Lysophospholipase L1 (2-acylglycerophosphoethanolamine, n-C14:0), EC 3.1.1.5
   1-Acyl-sn-glycero-3-phosphoethanolamine (n-C14:0) + H2O => sn-Glycero-3-phosphoethanolamine + H+ + tetradecanoate (n-C14:0)  (cytosol)
   Genes: MUS_RS15460

148. Lysophospholipase L1 (2-acylglycerophosphoethanolamine, n-C14:1), EC 3.1.1.5
   1-Acyl-sn-glycero-3-phosphoethanolamine (n-C14:1) + H2O => sn-Glycero-3-phosphoethanolamine + H+ + tetradecenoate (n-C14:1)  (cytosol)
   Genes: MUS_RS15460

149. Lysophospholipase L1 (2-acylglycerophosphoethanolamine, n-C16:0), EC 3.1.1.5
   1-Acyl-sn-glycero-3-phosphoethanolamine (n-C16:0) + H2O => sn-Glycero-3-phosphoethanolamine + H+ + Hexadecanoate (n-C16:0)  (cytosol)
   Genes: MUS_RS15460

150. Lysophospholipase L1 (2-acylglycerophosphoethanolamine, n-C16:1), EC 3.1.1.5
   1-Acyl-sn-glycero-3-phosphoethanolamine (n-C16:1) + H2O => sn-Glycero-3-phosphoethanolamine + H+ + Hexadecenoate (n-C16:1)  (cytosol)
   Genes: MUS_RS15460

151. Lysophospholipase L1 (2-acylglycerophosphoethanolamine, n-C18:0), EC 3.1.1.5
   1-Acyl-sn-glycero-3-phosphoethanolamine (n-C18:0) + H2O => sn-Glycero-3-phosphoethanolamine + H+ + octadecanoate (n-C18:0)  (cytosol)
   Genes: MUS_RS15460

152. Lysophospholipase L1 (2-acylglycerophosphoethanolamine, n-C18:1), EC 3.1.1.5
   1-Acyl-sn-glycero-3-phosphoethanolamine (n-C18:1) + H2O => sn-Glycero-3-phosphoethanolamine + H+ + octadecenoate (n-C18:1)  (cytosol)
   Genes: MUS_RS15460

153. Lysophospholipase L1 (2-acylglycerophosphoglycerol, n-C12:0), EC 3.1.1.5
   1-Acyl-sn-glycero-3-phosphoglycerol (n-C12:0) + H2O => laurate + Glycerophosphoglycerol + H+  (cytosol)
   Genes: MUS_RS15460

154. Glycerophosphodiester phosphodiesterase (Glycerophosphoglycerol), EC 3.1.4.46
   Glycerophosphoglycerol + H2O => Glycerol 3-phosphate + Glycerol + H+  (cytosol)
   Genes: (MUS_RS12630 or MUS_RS04860 or MUS_RS15450) or MUS_RS01275

155. Lysophospholipase L1 (2-acylglycerophosphoglycerol, n-C14:0), EC 3.1.1.5
   1-Acyl-sn-glycero-3-phosphoglycerol (n-C14:0) + H2O => Glycerophosphoglycerol + H+ + tetradecanoate (n-C14:0)  (cytosol)
   Genes: MUS_RS15460

156. Lysophospholipase L1 (2-acylglycerophosphoglycerol, n-C14:1), EC 3.1.1.5
   1-Acyl-sn-glycero-3-phosphoglycerol (n-C14:1) + H2O => Glycerophosphoglycerol + H+ + tetradecenoate (n-C14:1)  (cytosol)
   Genes: MUS_RS15460

157. Lysophospholipase L1 (2-acylglycerophosphoglycerol, n-C16:0), EC 3.1.1.5
   1-Acyl-sn-glycero-3-phosphoglycerol (n-C16:0) + H2O => Glycerophosphoglycerol + H+ + Hexadecanoate (n-C16:0)  (cytosol)
   Genes: MUS_RS15460

158. Lysophospholipase L1 (2-acylglycerophosphoglycerol, n-C16:1), EC 3.1.1.5
   1-Acyl-sn-glycero-3-phosphoglycerol (n-C16:1) + H2O => Glycerophosphoglycerol + H+ + Hexadecenoate (n-C16:1)  (cytosol)
   Genes: MUS_RS15460

159. Lysophospholipase L1 (2-acylglycerophosphoglycerol, n-C18:0), EC 3.1.1.5
   1-Acyl-sn-glycero-3-phosphoglycerol (n-C18:0) + H2O => Glycerophosphoglycerol + H+ + octadecanoate (n-C18:0)  (cytosol)
   Genes: MUS_RS15460

160. Lysophospholipase L1 (2-acylglycerophosphoglycerol, n-C18:1), EC 3.1.1.5
   1-Acyl-sn-glycero-3-phosphoglycerol (n-C18:1) + H2O => Glycerophosphoglycerol + H+ + octadecenoate (n-C18:1)  (cytosol)
   Genes: MUS_RS15460

161. Lysophospholipase L2 (2-acylglycerophosphotidate, n-C12:0), EC 3.1.1.5
   2-dodecanoyl-sn-glycerol 3-phosphate + H2O => laurate + Glycerol 3-phosphate + 2 H+  (cytosol)
   Genes: MUS_RS15460

162. Lysophospholipase L2 (2-acylglycerophosphotidate, n-C14:0), EC 3.1.1.5
   2-tetradecanoyl-sn-glycerol 3-phosphate + H2O => Glycerol 3-phosphate + 2 H+ + tetradecanoate (n-C14:0)  (cytosol)
   Genes: MUS_RS15460

163. Lysophospholipase L2 (2-acylglycerophosphotidate, n-C14:1), EC 3.1.1.5
   2-tetradec-7-enoyl-sn-glycerol 3-phosphate + H2O => Glycerol 3-phosphate + 2 H+ + tetradecenoate (n-C14:1)  (cytosol)
   Genes: MUS_RS15460

164. Lysophospholipase L2 (2-acylglycerophosphotidate, n-C16:0), EC 3.1.1.5
   2-hexadecanoyl-sn-glycerol 3-phosphate + H2O => Glycerol 3-phosphate + 2 H+ + Hexadecanoate (n-C16:0)  (cytosol)
   Genes: MUS_RS15460

165. Lysophospholipase L2 (2-acylglycerophosphotidate, n-C16:1), EC 3.1.1.5
   2-hexadec-9-enoyl-sn-glycerol 3-phosphate + H2O => Glycerol 3-phosphate + 2 H+ + Hexadecenoate (n-C16:1)  (cytosol)
   Genes: MUS_RS15460

166. Lysophospholipase L2 (2-acylglycerophosphotidate, n-C18:0), EC 3.1.1.5
   2-octadecanoyl-sn-glycerol 3-phosphate + H2O => Glycerol 3-phosphate + 2 H+ + octadecanoate (n-C18:0)  (cytosol)
   Genes: MUS_RS15460

167. Lysophospholipase L2 (2-acylglycerophosphotidate, n-C18:1), EC 3.1.1.5
   2-octadec-11-enoyl-sn-glycerol 3-phosphate + H2O => Glycerol 3-phosphate + 2 H+ + octadecenoate (n-C18:1)  (cytosol)
   Genes: MUS_RS15460

168. Lysophospholipase L2 (2-acylglycerophosphoethanolamine, n-C12:0), EC 3.1.1.5
   2-Acyl-sn-glycero-3-phosphoethanolamine (n-C12:0) + H2O => laurate + sn-Glycero-3-phosphoethanolamine + H+  (cytosol)
   Genes: MUS_RS15460

169. Lysophospholipase L2 (2-acylglycerophosphoethanolamine, n-C14:0), EC 3.1.1.5
   2-Acyl-sn-glycero-3-phosphoethanolamine (n-C14:0) + H2O => sn-Glycero-3-phosphoethanolamine + H+ + tetradecanoate (n-C14:0)  (cytosol)
   Genes: MUS_RS15460

170. Lysophospholipase L2 (2-acylglycerophosphoethanolamine, n-C14:1), EC 3.1.1.5
   2-Acyl-sn-glycero-3-phosphoethanolamine (n-C14:1) + H2O => sn-Glycero-3-phosphoethanolamine + H+ + tetradecenoate (n-C14:1)  (cytosol)
   Genes: MUS_RS15460

171. Lysophospholipase L2 (2-acylglycerophosphoethanolamine, n-C16:0), EC 3.1.1.5
   2-Acyl-sn-glycero-3-phosphoethanolamine (n-C16:0) + H2O => sn-Glycero-3-phosphoethanolamine + H+ + Hexadecanoate (n-C16:0)  (cytosol)
   Genes: MUS_RS15460

172. Lysophospholipase L2 (2-acylglycerophosphoethanolamine, n-C16:1), EC 3.1.1.5
   2-Acyl-sn-glycero-3-phosphoethanolamine (n-C16:1) + H2O => sn-Glycero-3-phosphoethanolamine + H+ + Hexadecenoate (n-C16:1)  (cytosol)
   Genes: MUS_RS15460

173. Lysophospholipase L2 (2-acylglycerophosphoethanolamine, n-C18:0), EC 3.1.1.5
   2-Acyl-sn-glycero-3-phosphoethanolamine (n-C18:0) + H2O => sn-Glycero-3-phosphoethanolamine + H+ + octadecanoate (n-C18:0)  (cytosol)
   Genes: MUS_RS15460

174. Lysophospholipase L2 (2-acylglycerophosphoethanolamine, n-C18:1), EC 3.1.1.5
   2-Acyl-sn-glycero-3-phosphoethanolamine (n-C18:1) + H2O => sn-Glycero-3-phosphoethanolamine + H+ + octadecenoate (n-C18:1)  (cytosol)
   Genes: MUS_RS15460

175. Lysophospholipase L2 (2-acylglycerophosphoglycerol, n-C12:0), EC 3.1.1.5
   2-Acyl-sn-glycero-3-phosphoglycerol (n-C12:0) + H2O => laurate + Glycerophosphoglycerol + H+  (cytosol)
   Genes: MUS_RS15460

176. Lysophospholipase L2 (2-acylglycerophosphoglycerol, n-C14:0), EC 3.1.1.5
   2-Acyl-sn-glycero-3-phosphoglycerol (n-C14:0) + H2O => Glycerophosphoglycerol + H+ + tetradecanoate (n-C14:0)  (cytosol)
   Genes: MUS_RS15460

177. Lysophospholipase L2 (2-acylglycerophosphoglycerol, n-C14:1), EC 3.1.1.5
   2-Acyl-sn-glycero-3-phosphoglycerol (n-C14:1) + H2O => Glycerophosphoglycerol + H+ + tetradecenoate (n-C14:1)  (cytosol)
   Genes: MUS_RS15460

178. Lysophospholipase L2 (2-acylglycerophosphoglycerol, n-C16:0), EC 3.1.1.5
   2-Acyl-sn-glycero-3-phosphoglycerol (n-C16:0) + H2O => Glycerophosphoglycerol + H+ + Hexadecanoate (n-C16:0)  (cytosol)
   Genes: MUS_RS15460

179. Lysophospholipase L2 (2-acylglycerophosphoglycerol, n-C16:1), EC 3.1.1.5
   2-Acyl-sn-glycero-3-phosphoglycerol (n-C16:1) + H2O => Glycerophosphoglycerol + H+ + Hexadecenoate (n-C16:1)  (cytosol)
   Genes: MUS_RS15460

180. Lysophospholipase L2 (2-acylglycerophosphoglycerol, n-C18:0), EC 3.1.1.5
   2-Acyl-sn-glycero-3-phosphoglycerol (n-C18:0) + H2O => Glycerophosphoglycerol + H+ + octadecanoate (n-C18:0)  (cytosol)
   Genes: MUS_RS15460

181. Lysophospholipase L2 (2-acylglycerophosphoglycerol, n-C18:1), EC 3.1.1.5
   2-Acyl-sn-glycero-3-phosphoglycerol (n-C18:1) + H2O => Glycerophosphoglycerol + H+ + octadecenoate (n-C18:1)  (cytosol)
   Genes: MUS_RS15460